One subsystem of model_modified (SysBioChalmers/EnzymeConstrained_humanModels), a genome-scale metabolic model of Homo sapiens: 38 reactions and 11 genes.

- FAD + heneicosanoyl-CoA => (2E)-heneicosenoyl-CoA + FADH2 in the mitochondria. Medium-Chain Acyl Coenzyme A Dehydrogenase (EC 1.3.8.7, 1.3.8.8, 1.3.8.9, 1.3.99.-), encoded by ACADVL or ACADM or ACAD9.
- (2E)-heneicosenoyl-CoA + H2O => 3-hydroxyheneicosanoyl-CoA in the mitochondria. Enoyl Coenzyme A Hydratase (EC 4.2.1.17), encoded by HADHA and EHHADH and ECHS1.
- 3-hydroxyheneicosanoyl-CoA + NAD+ => 3-oxoheneicosanoyl-CoA + H+ + NADH in the mitochondria. 3-Hydroxyacyl Coenzyme A Dehydrogenase (EC 1.1.1.35, 1.1.1.211), encoded by HSD17B10 and HADHA and HADH.
- 3-oxoheneicosanoyl-CoA + CoA => acetyl-CoA + nonadecanoyl-CoA in the mitochondria. Acetyl Coenzyme A C-Acyltransferase (EC 2.3.1.16, 1.1.1.211), encoded by HADHA and HADHB and ACAA2.
- FAD + nonadecanoyl-CoA => (2E)-nonadecenoyl-CoA + FADH2 in the mitochondria. Medium-Chain Acyl Coenzyme A Dehydrogenase (EC 1.3.8.7, 1.3.8.8, 1.3.8.9, 1.3.99.-), encoded by ACADVL or ACADM or ACAD9.
- (2E)-nonadecenoyl-CoA + H2O => 3-hydroxynonadecanoyl-CoA in the mitochondria. Enoyl Coenzyme A Hydratase (EC 4.2.1.17), encoded by HADHA and EHHADH and ECHS1.
- 3-hydroxynonadecanoyl-CoA + NAD+ => 3-oxononadecanoyl-CoA + H+ + NADH in the mitochondria. 3-Hydroxyacyl Coenzyme A Dehydrogenase (EC 1.1.1.35, 1.1.1.211), encoded by HSD17B10 and HADHA and HADH.
- 3-oxononadecanoyl-CoA + CoA => acetyl-CoA + heptadecanoyl-CoA in the mitochondria. Acetyl Coenzyme A C-Acyltransferase (EC 2.3.1.16, 1.1.1.211), encoded by HADHA and HADHB and ACAA2.
- FAD + heptadecanoyl-CoA => (2E)-heptadecenoyl-CoA + FADH2 in the mitochondria. Medium-Chain Acyl Coenzyme A Dehydrogenase (EC 1.3.8.7, 1.3.8.8, 1.3.8.9, 1.3.99.-), encoded by ACADVL or ACADM or ACAD9.
- (2E)-heptadecenoyl-CoA + H2O => 3-hydroxyheptadecanoyl-CoA in the mitochondria. Enoyl Coenzyme A Hydratase (EC 4.2.1.17), encoded by HADHA and EHHADH and ECHS1.
- 3-hydroxyheptadecanoyl-CoA + NAD+ => 3-oxoheptadecanoyl-CoA + H+ + NADH in the mitochondria. 3-Hydroxyacyl Coenzyme A Dehydrogenase (EC 1.1.1.35, 1.1.1.211), encoded by HSD17B10 and HADHA and HADH.
- 3-oxoheptadecanoyl-CoA + CoA => acetyl-CoA + pentadecanoyl-CoA in the mitochondria. Acetyl Coenzyme A C-Acyltransferase (EC 2.3.1.16, 1.1.1.211), encoded by HADHA and HADHB and ACAA2.
- FAD + pentadecanoyl-CoA => (2E)-pentadecenoyl-CoA + FADH2 in the mitochondria. Medium-Chain Acyl Coenzyme A Dehydrogenase (EC 1.3.8.7, 1.3.8.8, 1.3.8.9, 1.3.99.-), encoded by ACADVL or ACADM or ACAD9.
- (2E)-pentadecenoyl-CoA + H2O => 3-hydroxypentadecanoyl-CoA in the mitochondria. Enoyl Coenzyme A Hydratase (EC 4.2.1.17), encoded by HADHA and EHHADH and ECHS1.
- 3-hydroxypentadecanoyl-CoA + NAD+ => 3-oxopentadecanoyl-CoA + H+ + NADH in the mitochondria. 3-Hydroxyacyl Coenzyme A Dehydrogenase (EC 1.1.1.35, 1.1.1.211), encoded by HSD17B10 and HADHA and HADH.
- 3-oxopentadecanoyl-CoA + CoA => acetyl-CoA + tridecanoyl-CoA in the mitochondria. Acetyl Coenzyme A C-Acyltransferase (EC 2.3.1.16, 1.1.1.211), encoded by HADHA and HADHB and ACAA2.
- FAD + tridecanoyl-CoA => (2E)-tridecenoyl-CoA + FADH2 in the mitochondria. Medium-Chain Acyl Coenzyme A Dehydrogenase (EC 1.3.8.7, 1.3.8.8, 1.3.8.9, 1.3.99.-), encoded by ACADVL or ACADM or ACAD9.
- (2E)-tridecenoyl-CoA + H2O => 3-hydroxytridecanoyl-CoA in the mitochondria. Enoyl Coenzyme A Hydratase (EC 4.2.1.17), encoded by HADHA and EHHADH and ECHS1.
- 3-hydroxytridecanoyl-CoA + NAD+ => 3-oxotridecanoyl-CoA + H+ + NADH in the mitochondria. 3-Hydroxyacyl Coenzyme A Dehydrogenase (EC 1.1.1.35, 1.1.1.211), encoded by HSD17B10 and HADHA and HADH.
- 3-oxotridecanoyl-CoA + CoA => acetyl-CoA + undecanoyl-CoA in the mitochondria. Acetyl Coenzyme A C-Acyltransferase (EC 2.3.1.16, 1.1.1.211), encoded by HADHA and HADHB and ACAA2.
- FAD + undecanoyl-CoA => (2E)-undecenoyl-CoA + FADH2 in the mitochondria. Medium-Chain Acyl Coenzyme A Dehydrogenase (EC 1.3.8.7, 1.3.99.-), encoded by ACADM or ACAD9.
- (2E)-undecenoyl-CoA + H2O => 3-hydroxyundecanoyl-CoA in the mitochondria. Enoyl Coenzyme A Hydratase (EC 4.2.1.17), encoded by HADHA and EHHADH and ECHS1.
- 3-hydroxyundecanoyl-CoA + NAD+ => 3-oxoundecanoyl-CoA + H+ + NADH in the mitochondria. 3-Hydroxyacyl Coenzyme A Dehydrogenase (EC 1.1.1.35, 1.1.1.211), encoded by HSD17B10 and HADHA and HADH.
- 3-oxoundecanoyl-CoA + CoA => acetyl-CoA + nonanoyl-CoA in the mitochondria. Acetyl Coenzyme A C-Acyltransferase (EC 2.3.1.16, 1.1.1.211), encoded by HADHA and HADHB and ACAA2.
- FAD + nonanoyl-CoA => (2E)-nonenoyl-CoA + FADH2 in the mitochondria. Medium-Chain Acyl Coenzyme A Dehydrogenase (EC 1.3.8.7, 1.3.99.-), encoded by ACADM or ACAD9.
- (2E)-nonenoyl-CoA + H2O => 3-hydroxynonanoyl-CoA in the mitochondria. Enoyl Coenzyme A Hydratase (EC 4.2.1.17), encoded by HADHA and EHHADH and ECHS1.
- 3-hydroxynonanoyl-CoA + NAD+ => 3-oxononanoyl-CoA + H+ + NADH in the mitochondria. 3-Hydroxyacyl Coenzyme A Dehydrogenase (EC 1.1.1.35, 1.1.1.211), encoded by HSD17B10 and HADHA and HADH.
- 3-oxononanoyl-CoA + CoA => acetyl-CoA + heptanoyl-CoA in the mitochondria. Acetyl Coenzyme A C-Acyltransferase (EC 2.3.1.16, 1.1.1.211), encoded by HADHA and HADHB and ACAA2.
- FAD + heptanoyl-CoA => (2E)-heptenoyl-CoA + FADH2 in the mitochondria. Medium-Chain Acyl Coenzyme A Dehydrogenase (EC 1.3.8.7, 1.3.99.-), encoded by ACADM or ACAD9.
- (2E)-heptenoyl-CoA + H2O => 3-hydroxyheptanoyl-CoA in the mitochondria. Enoyl Coenzyme A Hydratase (EC 4.2.1.17), encoded by HADHA and EHHADH and ECHS1.
- 3-hydroxyheptanoyl-CoA + NAD+ => 3-oxoheptanoyl-CoA + H+ + NADH in the mitochondria. 3-Hydroxyacyl Coenzyme A Dehydrogenase (EC 1.1.1.35, 1.1.1.211), encoded by HSD17B10 and HADHA and HADH.
- 3-oxoheptanoyl-CoA + CoA => acetyl-CoA + pentanoyl-CoA in the mitochondria. Acetyl Coenzyme A C-Acyltransferase (EC 2.3.1.16, 1.1.1.211), encoded by HADHA and HADHB and ACAA2.
- FAD + pentanoyl-CoA => (2E)-pentenoyl-CoA + FADH2 in the mitochondria. 2-Methyl-Branched-Chain-Enoyl Coenzyme A Reductase (EC 1.3.8.5), encoded by ACADSB.
- (2E)-pentenoyl-CoA + H2O => 3-hydroxypentanoyl-CoA in the mitochondria. Enoyl Coenzyme A Hydratase (EC 4.2.1.17), encoded by HADHA and EHHADH and ECHS1.
- 3-hydroxypentanoyl-CoA + NAD+ => 3-oxopentanoyl-CoA + H+ + NADH in the mitochondria. 3-Hydroxyacyl Coenzyme A Dehydrogenase (EC 1.1.1.35, 1.1.1.211), encoded by HSD17B10 and HADHA and HADH.
- 3-oxopentanoyl-CoA + CoA => acetyl-CoA + propanoyl-CoA in the mitochondria. Acetyl Coenzyme A C-Acyltransferase (EC 2.3.1.16, 1.1.1.211), encoded by HADHA and HADHB and ACAA2.
- (10Z)-heptadecenoyl-CoA + 7 CoA + 6 FAD + 7 H2O + 7 NAD+ => 7 acetyl-CoA + 6 FADH2 + 7 H+ + 7 NADH + propanoyl-CoA in the mitochondria. HMR 3396, no gene assigned.
- 9-heptadecenoyl-CoA + 7 CoA + 6 FAD + 7 H2O + 7 NAD+ => 7 acetyl-CoA + 6 FADH2 + 7 H+ + 7 NADH + propanoyl-CoA in the mitochondria. HMR 3397, no gene assigned.

Subsystem: Beta oxidation of odd-chain fatty acids (mitochondrial)